Transport, periplasmatic in Acinetobacter baumannii NIPH 1669 (part 1 of 2)
Subsystem of AGORA2 Acinetobacter baumannii NIPH 1669, a genome-scale metabolic model of Acinetobacter baumannii NIPH 1669, version 2.01. It holds 309 reactions.

- 2-Hydroxyphenylacetate [extracellular space] ⇌ 2-Hydroxyphenylacetate [periplasm]. 2-Hydroxyphenylacetate diffusion extracellular to periplasm, no gene assigned.
- 2-Hydroxyphenylacetate [periplasm] + proton [periplasm] ⇌ 2-Hydroxyphenylacetate [cytosol] + proton [cytosol]. 2-Hydroxyphenylacetate transport in via proton symport reversible, periplasmatic, no gene assigned.
- 4-Aminobutanoate [extracellular space] ⇌ 4-Aminobutanoate [periplasm]. 4-Aminobutanoate diffusion extracellular to periplasm, no gene assigned.
- 4-Aminobutanoate [periplasm] + proton [periplasm] ⇌ 4-Aminobutanoate [cytosol] + proton [cytosol]. Transport of 4-Aminobutyrate  via Proton Symport, Reversible, periplasmatic, no gene assigned.
- 4-hydroxyphenylacetate [extracellular space] ⇌ 4-hydroxyphenylacetate [periplasm]. 4-hydroxyphenylacetate diffusion extracellular to periplasm, no gene assigned.
- 4-hydroxyphenylacetate [periplasm] + proton [periplasm] ⇌ 4-hydroxyphenylacetate [cytosol] + proton [cytosol]. hydroxyphenylacetate transport in via proton symporter, periplasmatic, no gene assigned.
- 7-Aminoclonazepam [extracellular space] ⇌ 7-Aminoclonazepam [periplasm]. 7-Aminoclonazepam diffusion extracellular to periplasm, no gene assigned.
- 7-Aminoclonazepam [periplasm] ⇌ 7-Aminoclonazepam [cytosol]. 7-Aminoclonazepam transport, reversible, hypothetical reaction, periplasmatic, no gene assigned.
- Acetoacetate [extracellular space] ⇌ Acetoacetate [periplasm]. acetoacetate diffusion extracellular to periplasm, no gene assigned.
- Acetoacetate [periplasm] + proton [periplasm] ⇌ Acetoacetate [cytosol] + proton [cytosol]. Acetoacetate Transport via Proton Symport, periplasmatic, no gene assigned.
- Acetaldehyde [extracellular space] ⇌ Acetaldehyde [periplasm]. acetaldehyde diffusion extracellular to periplasm, no gene assigned.
- Acetaldehyde [periplasm] ⇌ Acetaldehyde [cytosol]. Acetaldehyde Reversible Transport, periplasmatic, no gene assigned.
- N-acetyl-D-glucosamine [extracellular space] ⇌ N-acetyl-D-glucosamine [periplasm]. N-acetyl-D-glucosamine diffusion extracellular to periplasm, no gene assigned.
- N-acetyl-D-glucosamine [periplasm] + Phosphoenolpyruvate [cytosol] → N-acetyl-D-glucosamine 6-phosphate(2-) [cytosol] + Pyruvate [cytosol]. N-Acetyl-D-glucosamine transport via PEP:Pyr PTS, periplasmatic, no gene assigned.
- Acetate [extracellular space] ⇌ Acetate [periplasm]. acetate diffusion extracellular to periplasm, no gene assigned.
- Acetate [periplasm] ⇌ Acetate [cytosol]. acetate transporter, periplasmatic, no gene assigned.
- Adenine [extracellular space] ⇌ Adenine [periplasm]. Adenine diffusion extracellular to periplasm, no gene assigned.
- Adenosylcobalamin [extracellular space] ⇌ Adenosylcobalamin [periplasm]. Adenosylcobalamin diffusion extracellular to periplasm, no gene assigned.
- Adenosylcobalamin [periplasm] + ATP [cytosol] + Water [cytosol] → Adenosylcobalamin [cytosol] + ADP [cytosol] + proton [cytosol] + hydrogenphosphate [cytosol]. Adenosylcobalamin transport via ABC system, periplasmatic, no gene assigned.
- 2-Oxoglutarate [extracellular space] ⇌ 2-Oxoglutarate [periplasm]. 2-Oxoglutarate diffusion extracellular to periplasm, no gene assigned.
- 2-Oxoglutarate [periplasm] + proton [periplasm] ⇌ 2-Oxoglutarate [cytosol] + proton [cytosol]. 2-oxoglutarate reversible transport via symport, periplasmatic, no gene assigned.
- L-alanyl-L-aspartate [extracellular space] ⇌ L-alanyl-L-aspartate [periplasm]. L-alanyl-L-aspartate diffusion extracellular to periplasm, no gene assigned.
- L-alanyl-L-aspartate [periplasm] + ATP [cytosol] + Water [cytosol] → ADP [cytosol] + L-alanyl-L-aspartate [cytosol] + proton [cytosol] + hydrogenphosphate [cytosol]. L-alanyl-L-aspartate transport via ABC system, periplasmatic, no gene assigned.
- L-alanyl-L-glutamine [extracellular space] ⇌ L-alanyl-L-glutamine [periplasm]. L-alanyl-L-glutamine diffusion extracellular to periplasm, no gene assigned.
- L-alanyl-L-glutamine [periplasm] + ATP [cytosol] + Water [cytosol] → ADP [cytosol] + L-alanyl-L-glutamine [cytosol] + proton [cytosol] + hydrogenphosphate [cytosol]. L-alanyl-L-glutamine transport via ABC system, periplasmatic, no gene assigned.
- L-alanyl-L-glutamate [extracellular space] ⇌ L-alanyl-L-glutamate [periplasm]. L-alanyl-L-glutamate diffusion extracellular to periplasm, no gene assigned.
- L-alanyl-L-glutamate [periplasm] + ATP [cytosol] + Water [cytosol] → ADP [cytosol] + L-alanyl-L-glutamate [cytosol] + proton [cytosol] + hydrogenphosphate [cytosol]. L-alanyl-L-glutamate transport via ABC system, periplasmatic, no gene assigned.
- L-alanylglycine [extracellular space] ⇌ L-alanylglycine [periplasm]. L-alanylglycine diffusion extracellular to periplasm, no gene assigned.
- L-alanylglycine [periplasm] + ATP [cytosol] + Water [cytosol] → ADP [cytosol] + L-alanylglycine [cytosol] + proton [cytosol] + hydrogenphosphate [cytosol]. L-alanylglycine transport via ABC system, periplasmatic, no gene assigned.
- L-alanyl-L-histidine [extracellular space] ⇌ L-alanyl-L-histidine [periplasm]. L-alanyl-L-histidine diffusion extracellular to periplasm, no gene assigned.
- L-alanyl-L-histidine [periplasm] + ATP [cytosol] + Water [cytosol] → ADP [cytosol] + L-alanyl-L-histidine [cytosol] + proton [cytosol] + hydrogenphosphate [cytosol]. L-alanyl-L-histidine transport via ABC system, periplasmatic, no gene assigned.
- L-alanyl-L-leucine [extracellular space] ⇌ L-alanyl-L-leucine [periplasm]. L-alanyl-L-leucine diffusion extracellular to periplasm, no gene assigned.
- L-alanyl-L-leucine [periplasm] + ATP [cytosol] + Water [cytosol] → ADP [cytosol] + L-alanyl-L-leucine [cytosol] + proton [cytosol] + hydrogenphosphate [cytosol]. L-alanyl-L-leucine transport via ABC system, periplasmatic, no gene assigned.
- L-alanyl-L-threonine [extracellular space] ⇌ L-alanyl-L-threonine [periplasm]. L-alanyl-L-threonine diffusion extracellular to periplasm, no gene assigned.
- L-alanyl-L-threonine [periplasm] + ATP [cytosol] + Water [cytosol] → ADP [cytosol] + L-alanyl-L-threonine [cytosol] + proton [cytosol] + hydrogenphosphate [cytosol]. L-alanyl-L-threonine transport via ABC system, periplasmatic, no gene assigned.
- D-alanine [extracellular space] ⇌ D-alanine [periplasm]. D-alanine diffusion extracellular to periplasm, no gene assigned.
- D-alanine [periplasm] + proton [periplasm] ⇌ D-alanine [cytosol] + proton [cytosol]. D-Alanine Transport via Proton Symport, periplasmatic, no gene assigned.
- L-alanine [extracellular space] ⇌ L-alanine [periplasm]. L-alanine diffusion extracellular to periplasm, no gene assigned.
- L-alanine [periplasm] ⇌ L-alanine [cytosol]. Transport of Alanine via Pat4, periplasmatic, no gene assigned.
- L-alanine [periplasm] + proton [periplasm] → L-alanine [cytosol] + proton [cytosol]. L-alanine transport in via proton symport, periplasmatic, no gene assigned.
- L-alanine [periplasm] + Sodium [periplasm] → L-alanine [cytosol] + Sodium [cytosol]. Alanine-Sodium Symporter, periplasmatic, no gene assigned.
- Allantoin [extracellular space] ⇌ Allantoin [periplasm]. Allantoin diffusion extracellular to periplasm, no gene assigned.
- Allantoin [periplasm] + proton [periplasm] ⇌ Allantoin [cytosol] + proton [cytosol]. Allatoin transport in via proton symport, periplasmatic, no gene assigned.
- 7-Amino Nitrozepam [extracellular space] ⇌ 7-Amino Nitrozepam [periplasm]. 7-Amino Nitrozepam diffusion extracellular to periplasm, no gene assigned.
- 7-Amino Nitrozepam [periplasm] ⇌ 7-Amino Nitrozepam [cytosol]. 7-Amino Nitrozepam transport, reversible, hypothetical reaction, periplasmatic, no gene assigned.
- Arbutin [extracellular space] ⇌ Arbutin [periplasm]. Arbutin diffusion extracellular to periplasm, no gene assigned.
- Arbutin [periplasm] + Phosphoenolpyruvate [cytosol] → Arbutin 6-phosphate [cytosol] + Pyruvate [cytosol]. arbutin transport via PEP:Pyr PTS, periplasmatic, no gene assigned.
- L-arginine [extracellular space] ⇌ L-arginine [periplasm]. L-arginine diffusion extracellular to periplasm, no gene assigned.
- L-arginine [periplasm] + proton [periplasm] → L-arginine [cytosol] + proton [cytosol]. L arginine transport in via proton symport, periplasmatic, no gene assigned.
- L-arginine [periplasm] + Ornithine [cytosol] ⇌ L-arginine [cytosol] + Ornithine [periplasm]. Y+Lat2 Utilized Transport, periplasmatic, no gene assigned.
- ATP [cytosol] + Water [cytosol] + Ornithine [periplasm] → ADP [cytosol] + proton [cytosol] + Ornithine [cytosol] + hydrogenphosphate [cytosol]. ornithine transport via ABC system, periplasmatic (EC 3.6.3.21), no gene assigned.
- Ornithine [extracellular space] ⇌ Ornithine [periplasm]. Ornithine diffusion extracellular to periplasm, no gene assigned.
- L-aspartate [extracellular space] ⇌ L-aspartate [periplasm]. L-aspartate diffusion extracellular to periplasm, no gene assigned.
- L-aspartate [periplasm] + ATP [cytosol] + Water [cytosol] → ADP [cytosol] + L-aspartate [cytosol] + proton [cytosol] + hydrogenphosphate [cytosol]. L-aspartate transport via ABC system, periplasmatic (EC 3.6.3.21), no gene assigned.
- L-aspartate [periplasm] + proton [periplasm] ⇌ L-aspartate [cytosol] + proton [cytosol]. L-aspartate reversible transport via proton symport, periplasmatic, no gene assigned.
- L-aspartate [periplasm] + 2 proton [periplasm] → L-aspartate [cytosol] + 2 proton [cytosol]. Aspartate transport via proton symport (2 H) irreversible, periplasmatic, no gene assigned.
- (R)-3-hydroxybutyrate [extracellular space] ⇌ (R)-3-hydroxybutyrate [periplasm]. (R)-3-hydroxybutyrate diffusion extracellular to periplasm, no gene assigned.
- (R)-3-hydroxybutyrate [periplasm] ⇌ (R)-3-hydroxybutyrate [cytosol]. Transport of (R)-3-hydroxybutanoate [extraorganism-cytosol](passive), periplasmatic, no gene assigned.
- butanesulfonate [extracellular space] ⇌ butanesulfonate [periplasm]. butanesulfonate diffusion extracellular to periplasm, no gene assigned.
- ATP [cytosol] + butanesulfonate [periplasm] + Water [cytosol] → ADP [cytosol] + butanesulfonate [cytosol] + proton [cytosol] + hydrogenphosphate [cytosol]. butanesulfonate transport via ABC system, periplasmatic, no gene assigned.
- Butyrate [extracellular space] ⇌ Butyrate [periplasm]. butyrate diffusion extracellular to periplasm, no gene assigned.
- Butyrate [periplasm] + proton [periplasm] ⇌ Butyrate [cytosol] + proton [cytosol]. Butyrate Transport via Proton Symport, Reversible, periplasmatic, no gene assigned.
- calcium(2+) [extracellular space] ⇌ calcium(2+) [periplasm]. calcium(2+) diffusion extracellular to periplasm (EC 3.6.3.8), no gene assigned.
- calcium(2+) [periplasm] + proton [cytosol] → calcium(2+) [cytosol] + proton [periplasm]. Calcium transport via proton antiport, irreversible, periplasmatic, no gene assigned.
- Cob(I)alamin [extracellular space] ⇌ Cob(I)alamin [periplasm]. Cob(I)alamin diffusion extracellular to periplasm, no gene assigned.
- ATP [cytosol] + Cob(I)alamin [periplasm] + Water [cytosol] → ADP [cytosol] + Cob(I)alamin [cytosol] + proton [cytosol] + hydrogenphosphate [cytosol]. Cob(1)alamin transport via ABC system, periplasmatic (EC 3.6.3.33), no gene assigned.
- Cob(II)alamin [extracellular space] ⇌ Cob(II)alamin [periplasm]. Cob(II)alamin diffusion extracellular to periplasm, no gene assigned.
- ATP [cytosol] + Cob(II)alamin [periplasm] + Water [cytosol] → ADP [cytosol] + Cob(II)alamin [cytosol] + proton [cytosol] + hydrogenphosphate [cytosol]. Cob(II)alamin transport via ABC system, periplasmatic, no gene assigned.
- ATP [cytosol] + Cadmium [cytosol] + Water [cytosol] → ADP [cytosol] + Cadmium [periplasm] + proton [cytosol] + hydrogenphosphate [cytosol]. cadmium transport out via ABC system, periplasmatic, no gene assigned.
- Cadmium [cytosol] + proton [periplasm] + potassium [periplasm] ⇌ Cadmium [periplasm] + proton [cytosol] + potassium [cytosol]. cadmium transport out via antiport, reversible, periplasmatic, no gene assigned.
- Cadmium [extracellular space] ⇌ Cadmium [periplasm]. Cadmium diffusion extracellular to periplasm, no gene assigned.
- potassium [periplasm] ⇌ potassium [cytosol]. potassium transport via uniport reversible (facilitated diffusion), periplasmatic, no gene assigned.
- proton [periplasm] + potassium [cytosol] → proton [cytosol] + potassium [periplasm]. potassium proton antiporter irreversible, periplasmatic, no gene assigned.
- potassium [extracellular space] ⇌ potassium [periplasm]. potassium diffusion extracellular to periplasm, no gene assigned.
- proton [periplasm] + potassium [periplasm] + Zinc [cytosol] ⇌ proton [cytosol] + potassium [cytosol] + Zinc [periplasm]. ZN2t4, periplasmatic, no gene assigned.
- Zinc [extracellular space] ⇌ Zinc [periplasm]. Zinc diffusion extracellular to periplasm, no gene assigned.
- ATP [cytosol] + Water [cytosol] + Zinc [periplasm] → ADP [cytosol] + proton [cytosol] + hydrogenphosphate [cytosol] + Zinc [cytosol]. zinc transport via ABC system, periplasmatic (EC 3.6.3.5), no gene assigned.
- L-cysteinylglycine [extracellular space] ⇌ L-cysteinylglycine [periplasm]. L-cysteinylglycine diffusion extracellular to periplasm, no gene assigned.
- ATP [cytosol] + L-cysteinylglycine [periplasm] + Water [cytosol] → ADP [cytosol] + L-cysteinylglycine [cytosol] + proton [cytosol] + hydrogenphosphate [cytosol]. L-cysteinylglycine transport via ABC system, periplasmatic, no gene assigned.
- Chloramphenicol [extracellular space] ⇌ Chloramphenicol [periplasm]. Chloramphenicol diffusion extracellular to periplasm, no gene assigned.
- Chloramphenicol [periplasm] ⇌ Chloramphenicol [cytosol]. Chloramphenicol transport, reversible, hypothetical reaction, periplasmatic, no gene assigned.
- Choline [extracellular space] ⇌ Choline [periplasm]. Choline diffusion extracellular to periplasm, no gene assigned.
- Choline [periplasm] + proton [periplasm] ⇌ Choline [cytosol] + proton [cytosol]. choline transport via proton symport, reversible, periplasmatic, no gene assigned.
- Citrate [extracellular space] ⇌ Citrate [periplasm]. Citrate diffusion extracellular to periplasm, no gene assigned.
- ATP [cytosol] + 2 Citrate [periplasm] + Fe3+ [periplasm] + Water [cytosol] → ADP [cytosol] + 2 Citrate [cytosol] + Fe3+ [cytosol] + proton [cytosol] + hydrogenphosphate [cytosol]. iron (III) dicitrate transport via ABC system, periplasmatic, no gene assigned.
- Chloride [extracellular space] ⇌ Chloride [periplasm]. Chloride diffusion extracellular to periplasm, no gene assigned.
- Chloride [periplasm] ⇌ Chloride [cytosol]. Major Facilitator(MFS) TCDB:2.A.1.14.6, periplasmatic, no gene assigned.
- Carbon dioxide [extracellular space] ⇌ Carbon dioxide [periplasm]. carbon dioxide diffusion extracellular to periplasm, no gene assigned.
- Carbon dioxide [periplasm] ⇌ Carbon dioxide [cytosol]. CO2 Transporter via Diffusion, periplasmatic, no gene assigned.
- Co2+ [extracellular space] ⇌ Co2+ [periplasm]. Co2+ diffusion extracellular to periplasm, no gene assigned.
- Co2+ [cytosol] ⇌ Co2+ [periplasm]. cobalt transport in/out via permease (no H+), periplasmatic, no gene assigned.
- cytosine [extracellular space] ⇌ cytosine [periplasm]. cytosine diffusion extracellular to periplasm, no gene assigned.
- cytosine [periplasm] + proton [periplasm] → cytosine [cytosol] + proton [cytosol]. cytosine transport in via proton symport, periplasmatic, no gene assigned.
- Cu2+ [extracellular space] ⇌ Cu2+ [periplasm]. Cu2+ diffusion extracellular to periplasm, no gene assigned.
- ATP [cytosol] + Cu2+ [periplasm] + Water [cytosol] → ADP [cytosol] + Cu2+ [cytosol] + proton [cytosol] + hydrogenphosphate [cytosol]. Copper transport via ABC system, periplasmatic, no gene assigned.
- ATP [cytosol] + Cu2+ [cytosol] + Water [cytosol] → ADP [cytosol] + Cu2+ [periplasm] + proton [cytosol] + hydrogenphosphate [cytosol]. Copper export via ATPase, periplasmatic, no gene assigned.
- Cyanate [extracellular space] ⇌ Cyanate [periplasm]. Cyanate diffusion extracellular to periplasm, no gene assigned.
- Cyanate [periplasm] + proton [periplasm] → Cyanate [cytosol] + proton [cytosol]. Cyanate transport via proton symport, periplasmatic, no gene assigned.
- Clonazepam [extracellular space] ⇌ Clonazepam [periplasm]. Clonazepam diffusion extracellular to periplasm, no gene assigned.
- Clonazepam [periplasm] ⇌ Clonazepam [cytosol]. Clonazepam transport, reversible, hypothetical reaction, periplasmatic, no gene assigned.
- ethanesulfonate [extracellular space] ⇌ ethanesulfonate [periplasm]. ethanesulfonate diffusion extracellular to periplasm, no gene assigned.
- ATP [cytosol] + ethanesulfonate [periplasm] + Water [cytosol] → ADP [cytosol] + ethanesulfonate [cytosol] + proton [cytosol] + hydrogenphosphate [cytosol]. ethanesulfonate transport via ABC system, periplasmatic, no gene assigned.
- Ethanol [extracellular space] ⇌ Ethanol [periplasm]. ethanol diffusion extracellular to periplasm, no gene assigned.
- Ethanol [periplasm] + proton [periplasm] ⇌ Ethanol [cytosol] + proton [cytosol]. ethanol reversible transport via proton symport, periplasmatic, no gene assigned.
- Fe2+ [extracellular space] ⇌ Fe2+ [periplasm]. Fe2+ diffusion extracellular to periplasm, no gene assigned.
- ATP [cytosol] + Fe2+ [periplasm] + Water [cytosol] → ADP [cytosol] + Fe2+ [cytosol] + proton [cytosol] + hydrogenphosphate [cytosol]. iron (II) transport via ABC system, periplasmatic, no gene assigned.
- Fe3+ [extracellular space] ⇌ Fe3+ [periplasm]. Fe3+ diffusion extracellular to periplasm, no gene assigned.
- ATP [cytosol] + Fe3+ [periplasm] + Water [cytosol] → ADP [cytosol] + Fe3+ [cytosol] + proton [cytosol] + hydrogenphosphate [cytosol]. iron (III) transport via ABC system, periplasmatic (EC 3.6.3.30), no gene assigned.
- Ferrichrome [extracellular space] ⇌ Ferrichrome [periplasm]. Ferrichrome diffusion extracellular to periplasm, no gene assigned.
- ATP [cytosol] + Ferrichrome [periplasm] + Water [cytosol] → ADP [cytosol] + Ferrichrome [cytosol] + proton [cytosol] + hydrogenphosphate [cytosol]. Ferrichrome transport via ABC module, periplasmatic (EC 3.6.3.34), no gene assigned.
- D-Fructose [extracellular space] ⇌ D-Fructose [periplasm]. D-Fructose diffusion extracellular to periplasm, no gene assigned.
- D-Fructose [periplasm] + Phosphoenolpyruvate [cytosol] → D-Fructose 1-phosphate [cytosol] + Pyruvate [cytosol]. D-fructose transport via PEP:Pyr PTS, periplasmatic, no gene assigned.
- Fumarate [extracellular space] ⇌ Fumarate [periplasm]. Fumarate diffusion extracellular to periplasm, no gene assigned.
- Fumarate [periplasm] + 2 proton [periplasm] → Fumarate [cytosol] + 2 proton [cytosol]. Fumarate transport via proton symport (2 H), periplasmatic, no gene assigned.
- Fumarate [cytosol] ⇌ Fumarate [periplasm]. Fumarate transport via diffusion, periplasmatic, no gene assigned.
- D-Galactonate [extracellular space] ⇌ D-Galactonate [periplasm]. D-Galactonate diffusion extracellular to periplasm, no gene assigned.
- D-Galactonate [periplasm] + proton [periplasm] ⇌ D-Galactonate [cytosol] + proton [cytosol]. D-galactonate transport via proton symport, reversible, periplasmatic, no gene assigned.
- D-Galactarate [extracellular space] ⇌ D-Galactarate [periplasm]. D-Galactarate diffusion extracellular to periplasm, no gene assigned.
- D-Galactarate [periplasm] + proton [periplasm] ⇌ D-Galactarate [cytosol] + proton [cytosol]. galactarate transport in via proton symport, periplasmatic, no gene assigned.
- galactitol [extracellular space] ⇌ galactitol [periplasm]. galactitol diffusion extracellular to periplasm, no gene assigned.
- galactitol [periplasm] + Phosphoenolpyruvate [cytosol] → Galactitol 1-phosphate [cytosol] + Pyruvate [cytosol]. Galactitol transport via PEP:Pyr PTS, periplasmatic, no gene assigned.
- D-Glucosamine [extracellular space] ⇌ D-Glucosamine [periplasm]. D-Glucosamine diffusion extracellular to periplasm, no gene assigned.
- D-Glucosamine [periplasm] + Phosphoenolpyruvate [cytosol] → D-Glucosamine 6-phosphate [cytosol] + Pyruvate [cytosol]. D-glucosamine transport via PEP:Pyr PTS, periplasmatic, no gene assigned.
- glycolaldehyde [extracellular space] ⇌ glycolaldehyde [periplasm]. glycolaldehyde diffusion extracellular to periplasm, no gene assigned.
- glycolaldehyde [periplasm] ⇌ glycolaldehyde [cytosol]. Glycoaldehydye reversible transport, periplasmatic, no gene assigned.
- D-gluconate [extracellular space] ⇌ D-gluconate [periplasm]. D-gluconate diffusion extracellular to periplasm, no gene assigned.
- D-glucarate(2-) [extracellular space] ⇌ D-glucarate(2-) [periplasm]. D-glucarate(2-) diffusion extracellular to periplasm, no gene assigned.
- D-glucarate(2-) [periplasm] + proton [periplasm] ⇌ D-glucarate(2-) [cytosol] + proton [cytosol]. glucarate transport in via proton symport, periplasmatic, no gene assigned.
- D-glucose [extracellular space] ⇌ D-glucose [periplasm]. D-glucose diffusion extracellular to periplasm, no gene assigned.
- D-glucose [periplasm] + Phosphoenolpyruvate [cytosol] → D-Glucose 6-phosphate [cytosol] + Pyruvate [cytosol]. D-glucose transport via PEP:Pyr PTS, periplasmatic, no gene assigned.
- L-glutamate [extracellular space] ⇌ L-glutamate [periplasm]. L-glutamate diffusion extracellular to periplasm, no gene assigned.
- ATP [cytosol] + L-glutamate [periplasm] + Water [cytosol] → ADP [cytosol] + L-glutamate [cytosol] + proton [cytosol] + hydrogenphosphate [cytosol]. L-glutamate transport via ABC system, periplasmatic (EC 3.6.3.21), no gene assigned.
- L-glutamate [periplasm] + proton [periplasm] ⇌ L-glutamate [cytosol] + proton [cytosol]. L-glutamate transport via proton symport, reversible, periplasmatic, no gene assigned.
- L-glutamate [periplasm] + Sodium [periplasm] ⇌ L-glutamate [cytosol] + Sodium [cytosol]. Na+/glutamate symport (reversible), periplasmatic, no gene assigned.
- Glycyl-L-asparagine [extracellular space] ⇌ Glycyl-L-asparagine [periplasm]. Glycyl-L-asparagine diffusion extracellular to periplasm, no gene assigned.
- ATP [cytosol] + Glycyl-L-asparagine [periplasm] + Water [cytosol] → ADP [cytosol] + Glycyl-L-asparagine [cytosol] + proton [cytosol] + hydrogenphosphate [cytosol]. Glycyl-L-asparagine transport via ABC system, periplasmatic, no gene assigned.
- Glycyl-L-aspartate [extracellular space] ⇌ Glycyl-L-aspartate [periplasm]. Glycyl-L-aspartate diffusion extracellular to periplasm, no gene assigned.
- ATP [cytosol] + Glycyl-L-aspartate [periplasm] + Water [cytosol] → ADP [cytosol] + Glycyl-L-aspartate [cytosol] + proton [cytosol] + hydrogenphosphate [cytosol]. Glycyl-L-aspartate transport via ABC system, periplasmatic, no gene assigned.
- glycine betaine [extracellular space] ⇌ glycine betaine [periplasm]. glycine betaine diffusion extracellular to periplasm, no gene assigned.
- ATP [cytosol] + glycine betaine [periplasm] + Water [cytosol] → ADP [cytosol] + glycine betaine [cytosol] + proton [cytosol] + hydrogenphosphate [cytosol]. Glycine betaine transport via ABC system, periplasmatic, no gene assigned.
- glycine betaine [periplasm] + proton [periplasm] ⇌ glycine betaine [cytosol] + proton [cytosol]. Glycine betaine transport via proton symport, reversible, periplasmatic, no gene assigned.
- Gly-Cys [extracellular space] ⇌ Gly-Cys [periplasm]. Gly-Cys diffusion extracellular to periplasm, no gene assigned.
- ATP [cytosol] + Gly-Cys [periplasm] + Water [cytosol] → ADP [cytosol] + Gly-Cys [cytosol] + proton [cytosol] + hydrogenphosphate [cytosol]. Gly-Cys ABC transporter, periplasmatic, no gene assigned.
- Glycyl-L-glutamine [extracellular space] ⇌ Glycyl-L-glutamine [periplasm]. Glycyl-L-glutamine diffusion extracellular to periplasm, no gene assigned.
- ATP [cytosol] + Glycyl-L-glutamine [periplasm] + Water [cytosol] → ADP [cytosol] + Glycyl-L-glutamine [cytosol] + proton [cytosol] + hydrogenphosphate [cytosol]. Glycyl-L-glutamine transport via ABC system, periplasmatic, no gene assigned.
- Glycyl-L-glutamate [extracellular space] ⇌ Glycyl-L-glutamate [periplasm]. Glycyl-L-glutamate diffusion extracellular to periplasm, no gene assigned.
- ATP [cytosol] + Glycyl-L-glutamate [periplasm] + Water [cytosol] → ADP [cytosol] + Glycyl-L-glutamate [cytosol] + proton [cytosol] + hydrogenphosphate [cytosol]. Glycyl-L-glutamate transport via ABC system, periplasmatic, no gene assigned.
- Glycylleucine [extracellular space] ⇌ Glycylleucine [periplasm]. Glycylleucine diffusion extracellular to periplasm, no gene assigned.
- Glycylleucine [periplasm] + proton [periplasm] → Glycylleucine [cytosol] + proton [cytosol]. Transport of Glycylleucine by the Apical Pept1 Amino Acid Transporters, periplasmatic, no gene assigned.
- Glycyl-L-methionine [extracellular space] ⇌ Glycyl-L-methionine [periplasm]. Glycyl-L-methionine diffusion extracellular to periplasm, no gene assigned.
- ATP [cytosol] + Glycyl-L-methionine [periplasm] + Water [cytosol] → ADP [cytosol] + Glycyl-L-methionine [cytosol] + proton [cytosol] + hydrogenphosphate [cytosol]. Glycyl-L-methionine transport via ABC system, periplasmatic, no gene assigned.
- Glycylphenylalanine [extracellular space] ⇌ Glycylphenylalanine [periplasm]. Glycylphenylalanine diffusion extracellular to periplasm, no gene assigned.